D-Glutamine and D-glutamate metabolism in Bacillus tuaregi
Subsystem of 1816695.3 (emmamglass/ProbioticsAndWomensHealth), a genome-scale metabolic model of Bacillus tuaregi. It holds 4 reactions and 5 genes.
The model file names no subsystems; reactions are grouped by the subsystem or pathway that their identifiers have in BiGG, VMH, KEGG or MetaCyc, so a group may be only a fragment of its pathway.
Gene identifiers with a prefix, such as bif:N288_19955, appear to be sequence matches in KEGG and can belong to other species.

1. UDP-N-acetylmuramate:L-alanine ligase (ADP-forming) (rxn02286_c), EC 6.3.2.8
   UDP-MurNAc + ATP + L-Alanine -> UDP-N-acetylmuramoyl-L-alanine + ADP + Phosphate + H+  (cytosol)
   Genes: bif:N288_19955

2. UDP-N-acetylmuramoyl-L-alanine:D-glutamate ligase(ADP-forming) (rxn02008_c), EC 6.3.2.9
   UDP-N-acetylmuramoyl-L-alanine + ATP + D-Glutamate -> UDP-N-acetylmuramoyl-L-alanyl-D-glutamate + ADP + Phosphate + H+  (cytosol)
   Genes: bon:A361_09195

3. D-Glutamine amidohydrolase (rxn01153_c), EC 3.5.1.2, 3.5.1.35, 3.5.1.38
   D-Glutamine + H2O -> NH3 + D-Glutamate  (cytosol)
   Genes: gst:HW35_14075 or hht:F506_08165

4. Glutamate Racemase (rxn00193_c), EC 5.1.1.3
   L-Glutamate <-> D-Glutamate  (cytosol)
   Genes: bmet:BMMGA3_12805